N-glycan biosynthesis in Saccharomyces cerevisiae S288C
Subsystem of The Consensus Genome-Scale Metabolic Model of Yeast (hongzhonglu/digital_cell_course), a genome-scale metabolic model of Saccharomyces cerevisiae S288C. It holds 6 reactions and 17 genes.

reaction | equation | compartment | EC | gene rule | PMID
r_0192: alpha 1,2-mannosyltransferase | beta-D-mannosyldiacetylchitobiosyldiphosphodolichol + GDP-alpha-D-mannose + H+ → alpha-D-mannosyl-beta-D-mannosyldiacetylchitobiosyldiphosphodolichol + GDP | Golgi | 2.4.1.- | KTR4 or KTR3 or KRE2 or YUR1 or KTR2 or KTR5 or KTR1 or KTR6 | 14752117, 21623372, 8631921, 9020857
r_0361: dolichyl-phosphate D-mannosyltransferase | dolichyl phosphate [cytoplasm] + GDP-alpha-D-mannose [cytoplasm] → dolichyl D-mannosyl phosphate [endoplasmic reticulum] + GDP [cytoplasm] + H+ [cytoplasm] | several | 2.4.1.83 | DPM1 | -
r_0362: dolichyl-phosphate-mannose--protein mannosyltransferase | dolichyl D-mannosyl phosphate → dolichyl phosphate + mannan | endoplasmic reticulum | 2.4.1.109 | (PMT2 and PMT1) or PMT5 or PMT4 or PMT3 | -
r_4170: UDP-N-acetyl-D-glucosamine:dolichyl-phosphate N-acetyl-D-glucosamine phosphotransferase | dolichyl phosphate + UDP-N-acetyl-alpha-D-glucosamine ⇌ N-Acetyl-D-glucosaminyldiphosphodolichol + UMP | endoplasmic reticulum | 2.7.8.15 | ALG7 | -
r_4321: dolichyl beta-D-glucosyl phosphate:D-Glc-alpha-(1->3)-D-Man-alpha-(1->2)-D-Man-alpha-(1->2)-D-Man-alpha-(1->3)-[D-Man-alpha-(1->2)-D-Man-alpha-(1->3)-[D-Man-alpha-(1->2)-D-Man-alpha-(1->6)]-D-Man-alpha-(1->6)]-D-Man-beta-(1->4)-D-GlcNAc-beta-(1->4)-D-GlcNAc-diphosphodolichol alpha-1,3-glucosyltransferase | H+ + Dolichyl beta-D-glucosyl phosphate + G10598 ⇌ dolichyl phosphate + G10599 | endoplasmic reticulum | 2.4.1.265 | ALG8 | -
r_4328: UDPglucose:dolichyl-phosphate beta-D-glucosyltransferase | dolichyl phosphate + UDP-D-glucose ⇌ 2 H+ + UDP + Dolichyl beta-D-glucosyl phosphate | endoplasmic reticulum | 2.4.1.117 | ALG5 | -